iPN730_etac (itsamit/Lachancea-kluyveri): Phospholipid Metabolism
Organism: an organism or community that the file does not name
4 reactions and 3 genes.
The model file names no subsystems; reactions are grouped by the subsystem or pathway that their identifiers have in BiGG, VMH, KEGG or MetaCyc, so a group may be only a fragment of its pathway.

reaction | equation | compartment | EC | gene rule | PMID
phospholipase B phosphatidylinositol yeast specific extracellular | 0.005 phosphatidyl 1D myo inositol yeast specific + H2O → 0.09 octadecadienoate n C182 + 0.02 Decanoate + 0.06 Dodecanoate (n-C12:0) + 0.5 sn glycero 3 Phospho 1 inositol + H plus + 0.27 Palmitate + 0.17 hexadecenoate + 0.05 Octadecanoate (n-C18:0) + 0.24 octadecenoate + 0.1 Myristic_acid | extra_organism | - | PCCGCIGL_03603 | -
phospholipase B phosphatidylcholine yeast specific extracellular | H2O + 0.005 Lecithin ⇌ 0.09 octadecadienoate n C182 + 0.02 Decanoate + 0.06 Dodecanoate (n-C12:0) + 0.5 Glycerophosphocholine + H plus + 0.27 Palmitate + 0.17 hexadecenoate + 0.05 Octadecanoate (n-C18:0) + 0.24 octadecenoate + 0.1 Myristic_acid | extra_organism | - | PCCGCIGL_03603 | -
phospholipase B phosphatidylcholine yeast specific | H2O + 0.005 Lecithin → 0.09 octadecadienoate n C182 + 0.02 Decanoate + 0.06 Dodecanoate (n-C12:0) + 0.5 Glycerophosphocholine + H plus + 0.27 Palmitate + 0.17 hexadecenoate + 0.05 Octadecanoate (n-C18:0) + 0.24 octadecenoate + 0.1 Myristic_acid | cytosol | - | PCCGCIGL_06541 | -
5 diphosphoinositol 1 2 3 4 6 pentakisphosphate synthase | ATP + Phytate → 5 Diphosphoinositol pentakisphosphate + ADP | cytosol | 2.7.4.21 | PCCGCIGL_02785 | -